Butirosin and neomycin biosynthesis in Listeria monocytogenes SLCC2755
Subsystem of Path2Models BMID000000142783, a genome-scale metabolic model of Listeria monocytogenes SLCC2755. It holds 3 reactions and 2 genes.
The model assigns no subsystems; reactions are grouped by the KEGG pathway of their KEGG reaction, so a group may be only a fragment of its pathway. Arrows are two-way because the pipeline did not curate directions.

1. ATP:D-glucose 6-phosphotransferase, EC 2.7.1.1, 2.7.1.2
   H(+) + beta-D-glucose 6-phosphate(2-) + ADP <=> ATP + D-glucopyranose  (intracellular)
   Genes: LMOSLCC2755_1341
   KEGG R00299

2. FMNH2:NADP+ oxidoreductase, EC 1.5.1.-, 1.5.1.29, 1.5.1.38, 1.5.1.39
   2 H(+) + flavin mononucleotide + NADPH <=> FMNH2 + NADP(+)  (intracellular)
   Genes: LMOSLCC2755_2355
   KEGG R05706

3. FMNH2:NAD+ oxidoreductase, EC 1.5.1.-, 1.5.1.29, 1.5.1.39, 1.5.1.41, 1.5.1.42
   2 H(+) + NADH(2-) + flavin mononucleotide <=> FMNH2 + NAD(+)  (intracellular)
   Genes: LMOSLCC2755_2355
   KEGG R05705